A KEGG organism pathway
Organism: Pseudomonas aeruginosa MTB-1 (Prokaryotes > Bacteria > other Gammaproteobacteria > Pseudomonas)
Genes are placed on KEGG's reference pathway by orthology. The organism may not use every step.

Reactions
* UDP-alpha-D-galactose <=> UDP-glucose. UDP-glucose <=> UDP-alpha-D-galactose (R00291, EC 5.1.3.2). Catalysed by UDP-glucose 4-epimerase: U769_04500, U769_18840.
* alpha-D-Glucose <=> alpha-D-Glucose 6-phosphate. ATP + alpha-D-Glucose <=> ADP + alpha-D-Glucose 6-phosphate (R01786, EC 2.7.1.2). Catalysed by glucokinase: U769_08950.
* D-Glucose 1-phosphate <=> UDP-glucose. UTP + D-Glucose 1-phosphate <=> Diphosphate + UDP-glucose (R00289, EC 2.7.7.9). Catalysed by UTP--glucose-1-phosphate uridylyltransferase: U769_15160.
* D-Glucose 1-phosphate <=> alpha-D-Glucose 6-phosphate (R00959, EC 5.4.2.2). Catalysed by phosphomannomutase / phosphoglucomutase: U769_29265.

Name of this pathway: Galactose metabolism - Pseudomonas aeruginosa MTB-1
KEGG pathway paem00052
Class: Metabolism > Carbohydrate metabolism
